Exchange/demand reaction in Streptococcus pneumoniae GA47751
Subsystem of AGORA2 Streptococcus pneumoniae GA47751, a genome-scale metabolic model of Streptococcus pneumoniae GA47751, version 2.01. It holds 158 reactions and 110 genes.

1. Demand for ATP, Cytosolic
   ATP + Water -> ADP + proton + hydrogenphosphate  (cytosol)

2. DNA replication
   -> DNA replication  (cytosol)
   Genes: SPAR104_RS07750 and SPAR104_RS12335 and SPAR104_RS14465 and SPAR104_RS06880 and SPAR104_RS06890 and SPAR104_RS14470 and unknown gene and SPAR104_RS06455 and SPAR104_RS12330 and SPAR104_RS11705 and SPAR104_RS08895 and SPAR104_RS08915 and SPAR104_RS08750 and SPAR104_RS06960 and SPAR104_RS11580 and SPAR104_RS09425 and SPAR104_RS09505 and SPAR104_RS10730 and unknown gene and SPAR104_RS08660 and SPAR104_RS09290 and SPAR104_RS06670 and SPAR104_RS07935

3. Protein biosynthesis
   -> Protein biosynthesis  (cytosol)
   Genes: SPAR104_RS08860 and SPAR104_RS04010 and SPAR104_RS04055 and SPAR104_RS11195 and SPAR104_RS04040 and SPAR104_RS14515 and SPAR104_RS03985 and SPAR104_RS04025 and SPAR104_RS10725 and SPAR104_RS09685 and SPAR104_RS03995 and SPAR104_RS09655 and SPAR104_RS04395 and SPAR104_RS03990 and SPAR104_RS13920 and SPAR104_RS11330 and SPAR104_RS11170 and SPAR104_RS04050 and SPAR104_RS04940 and SPAR104_RS10430 and unknown gene and SPAR104_RS04065 and SPAR104_RS04000 and SPAR104_RS04105 and SPAR104_RS03975 and SPAR104_RS13055 and SPAR104_RS05065 and SPAR104_RS04390 and SPAR104_RS09915 and SPAR104_RS04095 and SPAR104_RS04030 and SPAR104_RS05090 and SPAR104_RS14280 and SPAR104_RS13860 and SPAR104_RS04015 and SPAR104_RS08850 and SPAR104_RS03970 and SPAR104_RS03980 and SPAR104_RS04005 and SPAR104_RS04085 and SPAR104_RS10435 and SPAR104_RS05850 and SPAR104_RS04035 and SPAR104_RS10740 and SPAR104_RS05685 and SPAR104_RS13815 and SPAR104_RS05640 and SPAR104_RS04020 and SPAR104_RS09910 and SPAR104_RS06500 and SPAR104_RS10735 and SPAR104_RS04270 and SPAR104_RS11700 and SPAR104_RS05070 and SPAR104_RS05075 and SPAR104_RS04045 and SPAR104_RS04275 and SPAR104_RS04090 and SPAR104_RS13610 and SPAR104_RS07395 and SPAR104_RS10050 and SPAR104_RS06575 and SPAR104_RS04200 and SPAR104_RS06795 and SPAR104_RS14385 and SPAR104_RS04060 and SPAR104_RS08075 and SPAR104_RS05585 and (SPAR104_RS13190 or SPAR104_RS13925 or SPAR104_RS08135) and SPAR104_RS10200 and SPAR104_RS13730 and SPAR104_RS08070 and SPAR104_RS06220 and SPAR104_RS13565 and SPAR104_RS04070 and SPAR104_RS14315 and SPAR104_RS05630

4. RNA transcription
   -> RNA transcription  (cytosol)
   Genes: SPAR104_RS08665 and SPAR104_RS05510 and unknown gene and SPAR104_RS04100 and SPAR104_RS09320 and SPAR104_RS12895 and SPAR104_RS13335 and SPAR104_RS12900 and SPAR104_RS06525 and SPAR104_RS10820 and unknown gene and SPAR104_RS09430 and SPAR104_RS09325

Boundary reactions, cytosol, leaves the system: 5-deoxyribose; 5-Methylthio-D-ribose; Hydroquinone; Sodium; L-homocysteine; Ubiquinol-8; teichuronic acid (GlcA + GalNac, 45 repeating unit).

Boundary reactions, cytosol, both ways: 4,5-dihydroxy-2,3-pentanedione; Produced biomass; Peptidoglycan polymer (n-1 subunits).

Boundary reactions, extracellular space, both ways: meso-2,6-Diaminoheptanedioate; 4-Aminobenzoate; 4-Amino-5-hydroxymethyl-2-methylpyrimidine; 7-Aminoclonazepam; Tyr-194 of apo-glycogenin protein (primer for glycogen synthesis); Acetate; Acetaldehyde; N-acetyl-D-glucosamine; N-acetylneuraminate; Adenine; Adenosylcobalamin; L-alanine; L-alanyl-L-aspartate; L-alanyl-L-glutamine; L-alanyl-L-glutamate; L-alanylglycine; L-alanyl-L-histidine; L-alanyl-L-leucine; L-alanyl-L-threonine; 7-Amino Nitrozepam; L-arabinose; Arbutin; L-arginine; L-asparagine; L-aspartate; Biotin; calcium(2+); Cadmium; cellobiose; L-cysteinylglycine; Chloramphenicol; Chloride; Carbon dioxide; Co2+; Cu2+; L-cysteine; Clonazepam; Gemcitabine; 2,2-Difluorodeoxyuridine; Ethanol; formaldehyde; Fe2+; Fe3+; Folate; Formate; D-Fructose; D-Galactose; galactitol; D-Glucosamine; glycolaldehyde; D-glucose; D-glucuronate; L-glutamine; L-glutamate; Glycine; Glycyl-L-asparagine; Glycyl-L-aspartate; glycine betaine; Glycerol; Gly-Cys; Glycyl-L-glutamine; Glycyl-L-glutamate; glycogen, structure 2 (glycogenin-1,6-{7[1,4-Glc], 4[1,4-Glc]}); glycogen, structure 4 (glycogenin-1,6-{2[1,4-Glc], [1,4-Glc]}); glycogen, structure 5 (glycogenin-2[1,4-Glc]); Glycylleucine; Glycyl-L-methionine; Glycylphenylalanine; Glycylproline; Glycyl-L-tyrosine; proton; Water; Hydrogen sulfide; hyaluronan; hyaluronan degradation product 1; hyaluronan biosynthesis, precursor 1; Hg2+; L-histidine; L-isoleucine; Chicory inulin; potassium; Kestose (2 fru, 1 glc inulin-type fructo-oligosaccharide); Kestopentaose (4 fru, 1 glc inulin-type fructo-oligosaccharide); Kestotetraose (3 fru, 1 glc inulin-type fructo-oligosaccharide); L-lactate; Lactulose; Lactose; L-leucine; L-lysine; Maltose; Maltohexaose; maltotriose; D-Mannose; mannotriose (beta-1,4); D-Methionine; L-methionine; L-methionyl-L-alanine; L-methionine-R-sulfoxide; L-Methionine Sulfoxide; magnesium; Mn2+; D-Mannitol; Menaquinone 7; Sodium; Nicotinate; Nicotinamide; Nitrosochloramphenicol; Ammonium; NMN; Nitrate; Nitrazepam, Benzalin, Neozepam; O2; Ornithine; Lead; L-phenylalanine; Protoheme; hydrogenphosphate; (R)-Pantothenate; L-proline; Putrescine; Pyridoxine; Ubiquinone-8; Raffinose; Riboflavin; Salicin; D-glucitol; sulfate; Spermidine; Stachyose; Succinate; Sucrose; Thiamin; L-threonine; trimethylamine; Trimethylamine N-oxide; Trehalose; L-tryptophan; L-tyrosine; uracil; Urea; L-valine; Xanthine; aldehydo-D-xylose; Zinc.